Oscillatoria-nigro-viridis (paromita98/RECONSTRUCTION-OF-GENOME-SCALE-METABOLIC-MODEL): L-arginine biosynthesis III (via N-acetyl-L-citrulline)
Organism: an organism or community that the file does not name
11 reactions and 7 genes.

- H2O + 2 ATP + L-Glutamine + H2CO3 → Phosphate + 2 H+ + 2 ADP + L-Glutamate + Carbamoylphosphate in the cytosol. hydrogen-carbonate:L-glutamine amido-ligase (ADP-forming, carbamate-phosphorylating) (EC 6.3.5.5, 2.7.2.9), encoded by NC_019729_1_1273308_1276613 and NC_019729_1_3438880_3437783.
- L-Glutamate + Acetyl-CoA → H+ + CoA + N-Acetyl-L-glutamate in the cytosol. Acetyl-CoA:L-glutamate N-acetyltransferase (EC 2.3.1.1), encoded by NC_019729_1_2784477_2785703.
- ATP + N-Acetyl-L-glutamate ⇌ ADP + n-acetylglutamyl-phosphate in the cytosol. ATP:N-acetyl-L-glutamate 5-phosphotransferase (EC 2.7.2.8), encoded by NC_019729_1_205906_205049.
- Phosphate + NADP + 2-Acetamido-5-oxopentanoate ⇌ H+ + NADPH + n-acetylglutamyl-phosphate in the cytosol. N-acetyl-L-glutamate-5-semialdehyde:NADP+ 5-oxidoreductase (phosphrylating) (EC 1.2.1.38), encoded by NC_019729_1_5668965_5667934.
- 2-Oxoglutarate + N-Acetylornithine ⇌ L-Glutamate + 2-Acetamido-5-oxopentanoate in the cytosol. N2-Acetyl-L-ornithine:2-oxoglutarate aminotransferase (EC 2.6.1.11, 2.6.1.69), no gene assigned.
- Carbamoylphosphate + N-Acetylornithine → Phosphate + H+ + N-Acetyl-L-citrulline in the cytosol. carbamoyl-phosphate:N2-acetyl-L-ornithine carbamoyltransferase (EC 2.1.3.9), no gene assigned.
- H2O + N-Acetyl-L-citrulline ⇌ Acetate + Citrulline in the cytosol. N-acetyl-L-citrulline amidohydrolase (EC 3.5.1.16), no gene assigned.
- H2O + N-Acetylornithine ⇌ Acetate + Ornithine in the cytosol. N2-Acetyl-L-ornithine amidohydrolase (EC 3.5.1.16), no gene assigned.
- ATP + L-Aspartate + Citrulline → PPi + 2 H+ + AMP + L-Argininosuccinate in the cytosol. L-Citrulline:L-aspartate ligase (AMP-forming) (EC 6.3.4.5), encoded by NC_019729_1_2628151_2626955.
- L-Argininosuccinate ⇌ Fumarate + L-Arginine in the cytosol. 2-(Nomega-L-arginino)succinate arginine-lyase (fumarate-forming) (EC 4.3.2.1), encoded by NC_019729_1_3469959_3471329.
- NH3 + 2 ATP + H2CO3 → Phosphate + 2 H+ + 2 ADP + Carbamoylphosphate in the cytosol. rxn07456 (EC 6.3.5.5, 2.7.2.9), encoded by NC_019729_1_1273308_1276613 and NC_019729_1_3438880_3437783.